Glycerophospholipid metabolism in Salmonella enterica subsp enterica serovar Enteritidis str CVM 69 4941 (part 2 of 2)
Subsystem of AGORA2 Salmonella enterica subsp enterica serovar Enteritidis str CVM 69 4941, a genome-scale metabolic model of Salmonella enterica subsp enterica serovar Enteritidis str CVM 69 4941, version 2.01. It holds 189 reactions and 27 genes.

99. anteisoheptadecanoyl-Phosphatidylglycerophosphate phosphohydrolase (PGPPAI17), EC 3.1.3.27
   Water + Phosphatidylglycerophosphate (14-methyl-hexadecanoyl, anteiso-C17) -> Phosphatidylglycerol (14-methyl-hexadecanoyl, anteiso-C17) + hydrogenphosphate  (cytosol)
   Genes: SEEE4941_RS31385 or SEEE4941_RS40150

100. anteisoheptadecanoyl-CDPdiacylglycerol-serine O-phosphatidyltransferase (PSSAAI17), EC 2.7.8.8
   CDP-1,2-dianteisoheptadecanoylglycerol (14-methyl-hexadecanoyl, anteiso-C17) + L-serine -> CMP + proton + Phosphatidylserine (14-methyl-hexadecanoyl, anteiso-C17)  (cytosol)
   Genes: SEEE4941_RS24920

101. anteisoheptadecanoyl-phosphatidylserine decarboxylase (PSDAI17), EC 4.1.1.65
   proton + Phosphatidylserine (14-methyl-hexadecanoyl, anteiso-C17) -> Carbon dioxide + Phosphatidylethanolamine (14-methyl-hexadecanoyl, anteiso-C17)  (cytosol)
   Genes: SEEE4941_RS26495

102. isotetradecanoyl-glycerol-3-phosphate O-acyltransferase (G3PATI14), EC 2.3.1.15
   Glycerol 3-phosphate + proton + fa1coa,Iso-C14:0 CoA Isotetradecanoyl-CoA -> 1-isotetradecanoyl-sn-glycerol 3-phosphate (12-methyl-tridecanoyl, iso-C14) + Coenzyme A  (cytosol)
   Genes: SEEE4941_RS25965 or (SEEE4941_RS41080 and SEEE4941_RS28175)

103. isotetradecanoyl-1-acylglycerol-3-phosphate O-acyltransferase (ACOAAGPATI14), EC 2.3.1.51
   1-isotetradecanoyl-sn-glycerol 3-phosphate (12-methyl-tridecanoyl, iso-C14) + fa1coa,Iso-C14:0 CoA Isotetradecanoyl-CoA -> Coenzyme A + proton + 1,2-diisotetradecanoyl-sn-glycerol 3-phosphate (12-methyl-tridecanoyl, iso-C14)  (cytosol)
   Genes: SEEE4941_RS41240

104. isotetradecanoyl-phosphatidate cytidylyltransferase (DASYNI14), EC 2.7.7.41
   CTP + proton + 1,2-diisotetradecanoyl-sn-glycerol 3-phosphate (12-methyl-tridecanoyl, iso-C14) -> CDP-1,2-diisotetradecanoylglycerol (12-methyl-tridecanoyl, iso-C14) + Diphosphate  (cytosol)
   Genes: SEEE4941_RS29740

105. isotetradecanoyl-CDPdiacylglycerolsn-glycerol-3-phosphate 3-phosphatidyltransferase (PGSAI14), EC 2.7.8.5
   CDP-1,2-diisotetradecanoylglycerol (12-methyl-tridecanoyl, iso-C14) + Glycerol 3-phosphate -> CMP + proton + Phosphatidylglycerophosphate (12-methyltridecanoyl, iso-C14)  (cytosol)
   Genes: SEEE4941_RS29460

106. isotetradecanoyl-Phosphatidylglycerophosphate phosphohydrolase (PGPPI14), EC 3.1.3.27
   Water + Phosphatidylglycerophosphate (12-methyltridecanoyl, iso-C14) -> Phosphatidylglycerol (12-methyltridecanoyl, iso-C14) + hydrogenphosphate  (cytosol)
   Genes: SEEE4941_RS31385 or SEEE4941_RS40150

107. isotetradecanoyl-CDPdiacylglycerol-serine O-phosphatidyltransferase (PSSAI14), EC 2.7.8.8
   CDP-1,2-diisotetradecanoylglycerol (12-methyl-tridecanoyl, iso-C14) + L-serine -> CMP + proton + Phosphatidylserine (12-methyl-tridecanoyl, iso-C14)  (cytosol)
   Genes: SEEE4941_RS24920

108. isotetradecanoyl-phosphatidylserine decarboxylase (PSDI14), EC 4.1.1.65
   proton + Phosphatidylserine (12-methyl-tridecanoyl, iso-C14) -> Carbon dioxide + Phosphatidylethanolamine (12-methyl-tridecanoyl, iso-C14)  (cytosol)
   Genes: SEEE4941_RS26495

109. isopentadecanoyl-glycerol-3-phosphate O-acyltransferase (G3PATI15), EC 2.3.1.15
   Glycerol 3-phosphate + proton + fa3coa,Iso-C15:0 CoA Isopentadecanoyl-CoA -> 1-isopentadecanoyl-sn-glycerol 3-phosphate (13-methyl-tetradecanoyl, iso-C15) + Coenzyme A  (cytosol)
   Genes: SEEE4941_RS25965 or (SEEE4941_RS28175 and SEEE4941_RS41080)

110. isopentadecanoyl-1-acylglycerol-3-phosphate O-acyltransferase (ACOAAGPATI15), EC 2.3.1.51
   1-isopentadecanoyl-sn-glycerol 3-phosphate (13-methyl-tetradecanoyl, iso-C15) + fa3coa,Iso-C15:0 CoA Isopentadecanoyl-CoA -> Coenzyme A + proton + 1,2-diisopentadecanoyl-sn-glycerol 3-phosphate (13-methyl-tetradecanoyl, iso-C15)  (cytosol)
   Genes: SEEE4941_RS41240

111. isopentadecanoyl-phosphatidate cytidylyltransferase (DASYNI15), EC 2.7.7.41
   CTP + proton + 1,2-diisopentadecanoyl-sn-glycerol 3-phosphate (13-methyl-tetradecanoyl, iso-C15) -> CDP-1,2-diisopentadecanoylglycerol (13-methyl-tetradecanoyl, iso-C15) + Diphosphate  (cytosol)
   Genes: SEEE4941_RS29740

112. isopentadecanoyl-CDPdiacylglycerolsn-glycerol-3-phosphate 3-phosphatidyltransferase (PGSAI15), EC 2.7.8.5
   CDP-1,2-diisopentadecanoylglycerol (13-methyl-tetradecanoyl, iso-C15) + Glycerol 3-phosphate -> CMP + proton + Phosphatidylglycerophosphate (13-methyltetradecanoyl, iso-C15)  (cytosol)
   Genes: SEEE4941_RS29460

113. isopentadecanoyl-Phosphatidylglycerophosphate phosphohydrolase (PGPPI15), EC 3.1.3.27
   Water + Phosphatidylglycerophosphate (13-methyltetradecanoyl, iso-C15) -> Phosphatidylglycerol (13-methyltetradecanoyl, iso-C15) + hydrogenphosphate  (cytosol)
   Genes: SEEE4941_RS31385 or SEEE4941_RS40150

114. isopentadecanoyl-CDPdiacylglycerol-serine O-phosphatidyltransferase (PSSAI15), EC 2.7.8.8
   CDP-1,2-diisopentadecanoylglycerol (13-methyl-tetradecanoyl, iso-C15) + L-serine -> CMP + proton + Phosphatidylserine (13-methyl-tetradecanoyl, iso-C15)  (cytosol)
   Genes: SEEE4941_RS24920

115. isopentadecanoyl-phosphatidylserine decarboxylase (PSDI15), EC 4.1.1.65
   proton + Phosphatidylserine (13-methyl-tetradecanoyl, iso-C15) -> Carbon dioxide + Phosphatidylethanolamine (13-methyl-tetradecanoyl, iso-C15)  (cytosol)
   Genes: SEEE4941_RS26495

116. isohexadecanoyl-glycerol-3-phosphate O-acyltransferase (G3PATI16), EC 2.3.1.15
   Glycerol 3-phosphate + proton + fa6coa,Iso-C16:0 CoA Isohexadecanoyl-CoA -> 1-isohexadecanoyl-sn-glycerol 3-phosphate (14-methyl-pentadecanoyl, iso-C16) + Coenzyme A  (cytosol)
   Genes: SEEE4941_RS25965 or (SEEE4941_RS41080 and SEEE4941_RS28175)

117. isohexadecanoyl-1-acylglycerol-3-phosphate O-acyltransferase (ACOAAGPATI16), EC 2.3.1.51
   1-isohexadecanoyl-sn-glycerol 3-phosphate (14-methyl-pentadecanoyl, iso-C16) + fa6coa,Iso-C16:0 CoA Isohexadecanoyl-CoA -> Coenzyme A + proton + 1,2-diisohexadecanoyl-sn-glycerol 3-phosphate (14-methyl-pentadecanoyl, iso-C16)  (cytosol)
   Genes: SEEE4941_RS41240

118. isohexadecanoyl-phosphatidate cytidylyltransferase (DASYNI16), EC 2.7.7.41
   CTP + proton + 1,2-diisohexadecanoyl-sn-glycerol 3-phosphate (14-methyl-pentadecanoyl, iso-C16) -> CDP-1,2-diisohexadecanoylglycerol (14-methyl-pentadecanoyl, iso-C16) + Diphosphate  (cytosol)
   Genes: SEEE4941_RS29740

119. isohexadecanoyl-CDPdiacylglycerolsn-glycerol-3-phosphate 3-phosphatidyltransferase (PGSAI16), EC 2.7.8.5
   CDP-1,2-diisohexadecanoylglycerol (14-methyl-pentadecanoyl, iso-C16) + Glycerol 3-phosphate -> CMP + proton + Phosphatidylglycerophosphate (14-methylpentadecanoyl, iso-C16)  (cytosol)
   Genes: SEEE4941_RS29460

120. isohexadecanoyl-Phosphatidylglycerophosphate phosphohydrolase (PGPPI16), EC 3.1.3.27
   Water + Phosphatidylglycerophosphate (14-methylpentadecanoyl, iso-C16) -> Phosphatidylglycerol (14-methylpentadecanoyl, iso-C16) + hydrogenphosphate  (cytosol)
   Genes: SEEE4941_RS31385 or SEEE4941_RS40150

121. isohexadecanoyl-CDPdiacylglycerol-serine O-phosphatidyltransferase (PSSAI16), EC 2.7.8.8
   CDP-1,2-diisohexadecanoylglycerol (14-methyl-pentadecanoyl, iso-C16) + L-serine -> CMP + proton + Phosphatidylserine (14-methyl-pentadecanoyl, iso-C16)  (cytosol)
   Genes: SEEE4941_RS24920

122. isohexadecanoyl-phosphatidylserine decarboxylase (PSDI16), EC 4.1.1.65
   proton + Phosphatidylserine (14-methyl-pentadecanoyl, iso-C16) -> Carbon dioxide + Phosphatidylethanolamine (14-methyl-pentadecanoyl, iso-C16)  (cytosol)
   Genes: SEEE4941_RS26495

123. isoheptadecanoyl-glycerol-3-phosphate O-acyltransferase (G3PATI17), EC 2.3.1.15
   Glycerol 3-phosphate + fa11coa, Iso-C17:0 CoA Isoheptadecanoyl-CoA -> 1-isoheptadecanoyl-sn-glycerol 3-phosphate (15-methyl-hexadecanoyl, iso-C17) + Coenzyme A  (cytosol)
   Genes: SEEE4941_RS25965 or (SEEE4941_RS41080 and SEEE4941_RS28175)

124. isoheptadecanoyl-1-acylglycerol-3-phosphate O-acyltransferase (ACOAAGPATI17), EC 2.3.1.51
   1-isoheptadecanoyl-sn-glycerol 3-phosphate (15-methyl-hexadecanoyl, iso-C17) + fa11coa, Iso-C17:0 CoA Isoheptadecanoyl-CoA -> Coenzyme A + 1,2-diisoheptadecanoyl-sn-glycerol 3-phosphate (15-methyl-hexadecanoyl, iso-C17)  (cytosol)
   Genes: SEEE4941_RS41240

125. isoheptadecanoyl-phosphatidate cytidylyltransferase (DASYNI17), EC 2.7.7.41
   CTP + proton + 1,2-diisoheptadecanoyl-sn-glycerol 3-phosphate (15-methyl-hexadecanoyl, iso-C17) -> CDP-1,2-diisoheptadecanoylglycerol (15-methyl-hexadecanoyl, iso-C17) + Diphosphate  (cytosol)
   Genes: SEEE4941_RS29740

126. isoheptadecanoyl-CDPdiacylglycerolsn-glycerol-3-phosphate 3-phosphatidyltransferase (PGSAI17), EC 2.7.8.5
   CDP-1,2-diisoheptadecanoylglycerol (15-methyl-hexadecanoyl, iso-C17) + Glycerol 3-phosphate -> CMP + proton + Phosphatidylglycerophosphate (15-methyl-hexadecanoyl, iso-C17)  (cytosol)
   Genes: SEEE4941_RS29460

127. isoheptadecanoyl-Phosphatidylglycerophosphate phosphohydrolase (PGPPI17), EC 3.1.3.27
   Water + Phosphatidylglycerophosphate (15-methyl-hexadecanoyl, iso-C17) -> Phosphatidylglycerol (15-methyl-hexadecanoyl, iso-C17) + hydrogenphosphate  (cytosol)
   Genes: SEEE4941_RS31385 or SEEE4941_RS40150

128. isoheptadecanoyl-CDPdiacylglycerol-serine O-phosphatidyltransferase (PSSAI17), EC 2.7.8.8
   CDP-1,2-diisoheptadecanoylglycerol (15-methyl-hexadecanoyl, iso-C17) + L-serine -> CMP + proton + Phosphatidylserine (15-methyl-hexadecanoyl, iso-C17)  (cytosol)
   Genes: SEEE4941_RS24920

129. isoheptadecanoyl-phosphatidylserine decarboxylase (PSDI17), EC 4.1.1.65
   proton + Phosphatidylserine (15-methyl-hexadecanoyl, iso-C17) -> Carbon dioxide + Phosphatidylethanolamine (15-methyl-hexadecanoyl, iso-C17)  (cytosol)
   Genes: SEEE4941_RS26495

130. Glycerol-3-Phosphate Dehydrogenase (NAD) (G3PD1), EC 1.1.1.94
   Glycerol 3-phosphate + Nicotinamide adenine dinucleotide <-> Dihydroxyacetone phosphate + proton + Nicotinamide adenine dinucleotide - reduced  (cytosol)
   Genes: SEEE4941_RS35950

131. glycerol-3-phosphate dehydrogenase (NADP) (G3PD2), EC 1.1.1.94
   Glycerol 3-phosphate + Nicotinamide adenine dinucleotide phosphate -> Dihydroxyacetone phosphate + proton + Nicotinamide adenine dinucleotide phosphate - reduced  (cytosol)
   Genes: SEEE4941_RS35950

132. glycerol-3-phosphate dehydrogenase (ubiquinone-8) (G3PD5), EC 1.1.99.5
   Glycerol 3-phosphate + Ubiquinone-8 -> Dihydroxyacetone phosphate + Ubiquinol-8  (cytosol)
   Genes: SEEE4941_RS35070 or (SEEE4941_RS42580 and (SEEE4941_RS42585 or SEEE4941_RS42605))

133. glycerol-3-phosphate dehydrogenase (menaquinone-8) (G3PD6), EC 1.1.99.5
   Glycerol 3-phosphate + Menaquinone 8 -> Dihydroxyacetone phosphate + Menaquinol 8  (cytosol)
   Genes: SEEE4941_RS35070 or ((SEEE4941_RS42585 or SEEE4941_RS42605) and SEEE4941_RS42580)

134. glycerol-3-phosphate dehydrogenase (demethylmenaquinone-8) (G3PD7), EC 1.1.99.5
   2-Demethylmenaquinone 8 + Glycerol 3-phosphate -> 2-Demethylmenaquinol 8 + Dihydroxyacetone phosphate  (cytosol)
   Genes: SEEE4941_RS35070 or (SEEE4941_RS42580 and (SEEE4941_RS42585 or SEEE4941_RS42605))

135. glycerol 3 phosphate dehydrogenase FAD irreversible (G3PD8i)
   Flavin adenine dinucleotide oxidized + Glycerol 3-phosphate -> Dihydroxyacetone phosphate + Flavin adenine dinucleotide reduced  (cytosol)
   Genes: (SEEE4941_RS42605 or SEEE4941_RS42585) or SEEE4941_RS35070 or SEEE4941_RS42580

136. Phosphatidylserine syntase (n-C14:0) (PSSA140), EC 2.7.8.8
   CDP-1,2-ditetradecanoylglycerol + L-serine -> CMP + proton + phosphatidylserine (ditetradecanoyl, n-C14:0)  (cytosol)
   Genes: SEEE4941_RS24920

137. Phosphatidylserine decarboxylase (n-C14:0) (PSD140), EC 4.1.1.65
   proton + phosphatidylserine (ditetradecanoyl, n-C14:0) -> Carbon dioxide + phosphatidylethanolamine (ditetradecanoyl, n-C14:0)  (cytosol)
   Genes: SEEE4941_RS26495

138. 6-carboxyhexanoate-CoA ligase (CHCOAL), EC 6.2.1.14
   ATP + Coenzyme A + Pimelate -> AMP + Pimeloyl-CoA + Diphosphate  (cytosol)

139. diacylglycerol kinase (n-C12:0) (DAGK120), EC 2.7.1.107
   1,2-Diacyl-sn-glycerol (didodecanoyl, n-C12:0) + ATP -> ADP + proton + 1,2-didodecanoyl-sn-glycerol 3-phosphate  (cytosol)
   Genes: SEEE4941_RS25970

140. diacylglycerol kinase (n-C14:0) (DAGK140), EC 2.7.1.107
   1,2-Diacyl-sn-glycerol (ditetradecanoyl, n-C14:0) + ATP -> ADP + proton + 1,2-ditetradecanoyl-sn-glycerol 3-phosphate  (cytosol)
   Genes: SEEE4941_RS25970

141. diacylglycerol kinase (n-C14:1) (DAGK141), EC 2.7.1.107
   1,2-Diacyl-sn-glycerol (ditetradec-7-enoyl, n-C14:1) + ATP -> ADP + proton + 1,2-ditetradec-7-enoyl-sn-glycerol 3-phosphate  (cytosol)
   Genes: SEEE4941_RS25970

142. diacylglycerol kinase (n-C16:0) (DAGK160), EC 2.7.1.107
   1,2-Diacyl-sn-glycerol (dihexadecanoyl, n-C16:0) + ATP -> ADP + proton + 1,2-dihexadecanoyl-sn-glycerol 3-phosphate  (cytosol)
   Genes: SEEE4941_RS25970

143. diacylglycerol kinase (n-C16:1) (DAGK161), EC 2.7.1.107
   1,2-Diacyl-sn-glycerol (dihexadec-9-enoyl, n-C16:1) + ATP -> ADP + proton + 1,2-dihexadec-9-enoyl-sn-glycerol 3-phosphate  (cytosol)
   Genes: SEEE4941_RS25970

144. diacylglycerol kinase (n-C18:0) (DAGK180), EC 2.7.1.107
   1,2-Diacyl-sn-glycerol (dioctadecanoyl, n-C18:0) + ATP -> ADP + proton + 1,2-dioctadecanoyl-sn-glycerol 3-phosphate  (cytosol)
   Genes: SEEE4941_RS25970

145. diacylglycerol kinase (n-C18:1) (DAGK181), EC 2.7.1.107
   1,2-Diacyl-sn-glycerol (dioctadec-11-enoyl, n-C18:1) + ATP -> ADP + proton + 1,2-dioctadec-11-enoyl-sn-glycerol 3-phosphate  (cytosol)
   Genes: SEEE4941_RS25970

146. Glycerophosphodiester Phosphodiesterase (Glycerophosphocholine) (GPDDA1), EC 3.1.4.2, 3.1.4.46
   sn-Glycero-3-phosphocholine + Water -> Choline + Glycerol 3-phosphate + proton  (cytosol)
   Genes: SEEE4941_RS35200 or SEEE4941_RS42570

147. anteisoheptadecanoyl-Diacylglycerol kinase (IAHDGK), EC 2.7.1.107
   1,2-Dianteisoheptadecanoyl-sn-glycerol + ATP -> ADP + proton + 1,2-dianteisoheptadecanoyl-sn-glycerol 3-phosphate (14-methyl-hexadecanoyl, anteiso-C17)  (cytosol)
   Genes: SEEE4941_RS25970

148. anteisopentadecanoyl-Diacylglycerol kinase (IAPDGK), EC 2.7.1.107
   1,2-Dianteisopentadecanoyl-sn-glycerol + ATP -> ADP + proton + 1,2-dianteisopentadecanoyl-sn-glycerol 3-phosphate (12-methyl-tetradecanoyl, anteiso-C15)  (cytosol)
   Genes: SEEE4941_RS25970

149. isoheptadecanoyl-Diacylglycerol kinase (IHDGK), EC 2.7.1.107
   1,2-Diisoheptadecanoyl-sn-glycerol + ATP -> ADP + proton + 1,2-diisoheptadecanoyl-sn-glycerol 3-phosphate (15-methyl-hexadecanoyl, iso-C17)  (cytosol)
   Genes: SEEE4941_RS25970

150. isohexadecanoyl-Diacylglycerol kinase (IHXDGK), EC 2.7.1.107
   1,2-Diisohexadecanoyl-sn-glycerol + ATP -> ADP + proton + 1,2-diisohexadecanoyl-sn-glycerol 3-phosphate (14-methyl-pentadecanoyl, iso-C16)  (cytosol)
   Genes: SEEE4941_RS25970

151. isopentadecanoyl-Diacylglycerol kinase (IPDGK), EC 2.7.1.107
   1,2-Diisopentadecanoyl-sn-glycerol + ATP -> ADP + proton + 1,2-diisopentadecanoyl-sn-glycerol 3-phosphate (13-methyl-tetradecanoyl, iso-C15)  (cytosol)
   Genes: SEEE4941_RS25970

152. isotetradecanoyl-Diacylglycerol kinase (ITDGK), EC 2.7.1.107
   1,2-Diisotetradecanoyl-sn-glycerol + ATP -> ADP + proton + 1,2-diisotetradecanoyl-sn-glycerol 3-phosphate (12-methyl-tridecanoyl, iso-C14)  (cytosol)
   Genes: SEEE4941_RS25970

153. Lysophospholipase L1 (2-acylglycerophosphoethanolamine, n-C12:0) (LPLIPAL1E120), EC 3.1.1.5
   1-Acyl-sn-glycero-3-phosphoethanolamine (n-C12:0) + Water -> laurate + sn-Glycero-3-phosphoethanolamine + proton  (cytosol)
   Genes: SEEE4941_RS25650

154. Glycerophosphodiester phosphodiesterase (Glycerophosphoethanolamine) (GPDDA2), EC 3.1.4.46
   sn-Glycero-3-phosphoethanolamine + Water -> Ethanolamine + Glycerol 3-phosphate + proton  (cytosol)
   Genes: SEEE4941_RS35200 or SEEE4941_RS42570

155. Lysophospholipase L1 (2-acylglycerophosphoethanolamine, n-C14:0) (LPLIPAL1E140), EC 3.1.1.5
   1-Acyl-sn-glycero-3-phosphoethanolamine (n-C14:0) + Water -> sn-Glycero-3-phosphoethanolamine + proton + tetradecanoate (n-C14:0)  (cytosol)
   Genes: SEEE4941_RS25650

156. Lysophospholipase L1 (2-acylglycerophosphoethanolamine, n-C14:1) (LPLIPAL1E141), EC 3.1.1.5
   1-Acyl-sn-glycero-3-phosphoethanolamine (n-C14:1) + Water -> sn-Glycero-3-phosphoethanolamine + proton + tetradecenoate (n-C14:1)  (cytosol)
   Genes: SEEE4941_RS25650

157. Lysophospholipase L1 (2-acylglycerophosphoethanolamine, n-C16:0) (LPLIPAL1E160), EC 3.1.1.5
   1-Acyl-sn-glycero-3-phosphoethanolamine (n-C16:0) + Water -> sn-Glycero-3-phosphoethanolamine + proton + Hexadecanoate (n-C16:0)  (cytosol)
   Genes: SEEE4941_RS25650

158. Lysophospholipase L1 (2-acylglycerophosphoethanolamine, n-C16:1) (LPLIPAL1E161), EC 3.1.1.5
   1-Acyl-sn-glycero-3-phosphoethanolamine (n-C16:1) + Water -> sn-Glycero-3-phosphoethanolamine + proton + Hexadecenoate (n-C16:1)  (cytosol)
   Genes: SEEE4941_RS25650

159. Lysophospholipase L1 (2-acylglycerophosphoethanolamine, n-C18:0) (LPLIPAL1E180), EC 3.1.1.5
   1-Acyl-sn-glycero-3-phosphoethanolamine (n-C18:0) + Water -> sn-Glycero-3-phosphoethanolamine + proton + octadecanoate (n-C18:0)  (cytosol)
   Genes: SEEE4941_RS25650

160. Lysophospholipase L1 (2-acylglycerophosphoethanolamine, n-C18:1) (LPLIPAL1E181), EC 3.1.1.5
   1-Acyl-sn-glycero-3-phosphoethanolamine (n-C18:1) + Water -> sn-Glycero-3-phosphoethanolamine + proton + octadecenoate (n-C18:1)  (cytosol)
   Genes: SEEE4941_RS25650

161. Lysophospholipase L1 (2-acylglycerophosphoglycerol, n-C12:0) (LPLIPAL1G120), EC 3.1.1.5
   1-Acyl-sn-glycero-3-phosphoglycerol (n-C12:0) + Water -> laurate + Glycerophosphoglycerol + proton  (cytosol)
   Genes: SEEE4941_RS25650

162. Glycerophosphodiester phosphodiesterase (Glycerophosphoglycerol) (GPDDA4), EC 3.1.4.46
   Glycerophosphoglycerol + Water -> Glycerol 3-phosphate + Glycerol + proton  (cytosol)
   Genes: SEEE4941_RS35200 or SEEE4941_RS42570

163. Lysophospholipase L1 (2-acylglycerophosphoglycerol, n-C14:0) (LPLIPAL1G140), EC 3.1.1.5
   1-Acyl-sn-glycero-3-phosphoglycerol (n-C14:0) + Water -> Glycerophosphoglycerol + proton + tetradecanoate (n-C14:0)  (cytosol)
   Genes: SEEE4941_RS25650

164. Lysophospholipase L1 (2-acylglycerophosphoglycerol, n-C14:1) (LPLIPAL1G141), EC 3.1.1.5
   1-Acyl-sn-glycero-3-phosphoglycerol (n-C14:1) + Water -> Glycerophosphoglycerol + proton + tetradecenoate (n-C14:1)  (cytosol)
   Genes: SEEE4941_RS25650

165. Lysophospholipase L1 (2-acylglycerophosphoglycerol, n-C16:0) (LPLIPAL1G160), EC 3.1.1.5
   1-Acyl-sn-glycero-3-phosphoglycerol (n-C16:0) + Water -> Glycerophosphoglycerol + proton + Hexadecanoate (n-C16:0)  (cytosol)
   Genes: SEEE4941_RS25650

166. Lysophospholipase L1 (2-acylglycerophosphoglycerol, n-C16:1) (LPLIPAL1G161), EC 3.1.1.5
   1-Acyl-sn-glycero-3-phosphoglycerol (n-C16:1) + Water -> Glycerophosphoglycerol + proton + Hexadecenoate (n-C16:1)  (cytosol)
   Genes: SEEE4941_RS25650

167. Lysophospholipase L1 (2-acylglycerophosphoglycerol, n-C18:0) (LPLIPAL1G180), EC 3.1.1.5
   1-Acyl-sn-glycero-3-phosphoglycerol (n-C18:0) + Water -> Glycerophosphoglycerol + proton + octadecanoate (n-C18:0)  (cytosol)
   Genes: SEEE4941_RS25650

168. Lysophospholipase L1 (2-acylglycerophosphoglycerol, n-C18:1) (LPLIPAL1G181), EC 3.1.1.5
   1-Acyl-sn-glycero-3-phosphoglycerol (n-C18:1) + Water -> Glycerophosphoglycerol + proton + octadecenoate (n-C18:1)  (cytosol)
   Genes: SEEE4941_RS25650

169. Lysophospholipase L2 (2-acylglycerophosphotidate, n-C12:0) (LPLIPAL2A120), EC 3.1.1.5
   2-dodecanoyl-sn-glycerol 3-phosphate + Water -> laurate + Glycerol 3-phosphate + 2 proton  (cytosol)
   Genes: SEEE4941_RS25650

170. Lysophospholipase L2 (2-acylglycerophosphotidate, n-C14:0) (LPLIPAL2A140), EC 3.1.1.5
   2-tetradecanoyl-sn-glycerol 3-phosphate + Water -> Glycerol 3-phosphate + 2 proton + tetradecanoate (n-C14:0)  (cytosol)
   Genes: SEEE4941_RS25650

171. Lysophospholipase L2 (2-acylglycerophosphotidate, n-C14:1) (LPLIPAL2A141), EC 3.1.1.5
   2-tetradec-7-enoyl-sn-glycerol 3-phosphate + Water -> Glycerol 3-phosphate + 2 proton + tetradecenoate (n-C14:1)  (cytosol)
   Genes: SEEE4941_RS25650

172. Lysophospholipase L2 (2-acylglycerophosphotidate, n-C16:0) (LPLIPAL2A160), EC 3.1.1.5
   2-hexadecanoyl-sn-glycerol 3-phosphate + Water -> Glycerol 3-phosphate + 2 proton + Hexadecanoate (n-C16:0)  (cytosol)
   Genes: SEEE4941_RS25650

173. Lysophospholipase L2 (2-acylglycerophosphotidate, n-C16:1) (LPLIPAL2A161), EC 3.1.1.5
   2-hexadec-9-enoyl-sn-glycerol 3-phosphate + Water -> Glycerol 3-phosphate + 2 proton + Hexadecenoate (n-C16:1)  (cytosol)
   Genes: SEEE4941_RS25650

174. Lysophospholipase L2 (2-acylglycerophosphotidate, n-C18:0) (LPLIPAL2A180), EC 3.1.1.5
   2-octadecanoyl-sn-glycerol 3-phosphate + Water -> Glycerol 3-phosphate + 2 proton + octadecanoate (n-C18:0)  (cytosol)
   Genes: SEEE4941_RS25650

175. Lysophospholipase L2 (2-acylglycerophosphotidate, n-C18:1) (LPLIPAL2A181), EC 3.1.1.5
   2-octadec-11-enoyl-sn-glycerol 3-phosphate + Water -> Glycerol 3-phosphate + 2 proton + octadecenoate (n-C18:1)  (cytosol)
   Genes: SEEE4941_RS25650

176. Lysophospholipase L2 (2-acylglycerophosphoethanolamine, n-C12:0) (LPLIPAL2E120), EC 3.1.1.5
   2-Acyl-sn-glycero-3-phosphoethanolamine (n-C12:0) + Water -> laurate + sn-Glycero-3-phosphoethanolamine + proton  (cytosol)
   Genes: SEEE4941_RS25650

177. Lysophospholipase L2 (2-acylglycerophosphoethanolamine, n-C14:0) (LPLIPAL2E140), EC 3.1.1.5
   2-Acyl-sn-glycero-3-phosphoethanolamine (n-C14:0) + Water -> sn-Glycero-3-phosphoethanolamine + proton + tetradecanoate (n-C14:0)  (cytosol)
   Genes: SEEE4941_RS25650

178. Lysophospholipase L2 (2-acylglycerophosphoethanolamine, n-C14:1) (LPLIPAL2E141), EC 3.1.1.5
   2-Acyl-sn-glycero-3-phosphoethanolamine (n-C14:1) + Water -> sn-Glycero-3-phosphoethanolamine + proton + tetradecenoate (n-C14:1)  (cytosol)
   Genes: SEEE4941_RS25650

179. Lysophospholipase L2 (2-acylglycerophosphoethanolamine, n-C16:0) (LPLIPAL2E160), EC 3.1.1.5
   2-Acyl-sn-glycero-3-phosphoethanolamine (n-C16:0) + Water -> sn-Glycero-3-phosphoethanolamine + proton + Hexadecanoate (n-C16:0)  (cytosol)
   Genes: SEEE4941_RS25650

180. Lysophospholipase L2 (2-acylglycerophosphoethanolamine, n-C16:1) (LPLIPAL2E161), EC 3.1.1.5
   2-Acyl-sn-glycero-3-phosphoethanolamine (n-C16:1) + Water -> sn-Glycero-3-phosphoethanolamine + proton + Hexadecenoate (n-C16:1)  (cytosol)
   Genes: SEEE4941_RS25650

181. Lysophospholipase L2 (2-acylglycerophosphoethanolamine, n-C18:0) (LPLIPAL2E180), EC 3.1.1.5
   2-Acyl-sn-glycero-3-phosphoethanolamine (n-C18:0) + Water -> sn-Glycero-3-phosphoethanolamine + proton + octadecanoate (n-C18:0)  (cytosol)
   Genes: SEEE4941_RS25650

182. Lysophospholipase L2 (2-acylglycerophosphoethanolamine, n-C18:1) (LPLIPAL2E181), EC 3.1.1.5
   2-Acyl-sn-glycero-3-phosphoethanolamine (n-C18:1) + Water -> sn-Glycero-3-phosphoethanolamine + proton + octadecenoate (n-C18:1)  (cytosol)
   Genes: SEEE4941_RS25650

183. Lysophospholipase L2 (2-acylglycerophosphoglycerol, n-C12:0) (LPLIPAL2G120), EC 3.1.1.5
   2-Acyl-sn-glycero-3-phosphoglycerol (n-C12:0) + Water -> laurate + Glycerophosphoglycerol + proton  (cytosol)
   Genes: SEEE4941_RS25650

184. Lysophospholipase L2 (2-acylglycerophosphoglycerol, n-C14:0) (LPLIPAL2G140), EC 3.1.1.5
   2-Acyl-sn-glycero-3-phosphoglycerol (n-C14:0) + Water -> Glycerophosphoglycerol + proton + tetradecanoate (n-C14:0)  (cytosol)
   Genes: SEEE4941_RS25650

185. Lysophospholipase L2 (2-acylglycerophosphoglycerol, n-C14:1) (LPLIPAL2G141), EC 3.1.1.5
   2-Acyl-sn-glycero-3-phosphoglycerol (n-C14:1) + Water -> Glycerophosphoglycerol + proton + tetradecenoate (n-C14:1)  (cytosol)
   Genes: SEEE4941_RS25650

186. Lysophospholipase L2 (2-acylglycerophosphoglycerol, n-C16:0) (LPLIPAL2G160), EC 3.1.1.5
   2-Acyl-sn-glycero-3-phosphoglycerol (n-C16:0) + Water -> Glycerophosphoglycerol + proton + Hexadecanoate (n-C16:0)  (cytosol)
   Genes: SEEE4941_RS25650

187. Lysophospholipase L2 (2-acylglycerophosphoglycerol, n-C16:1) (LPLIPAL2G161), EC 3.1.1.5
   2-Acyl-sn-glycero-3-phosphoglycerol (n-C16:1) + Water -> Glycerophosphoglycerol + proton + Hexadecenoate (n-C16:1)  (cytosol)
   Genes: SEEE4941_RS25650

188. Lysophospholipase L2 (2-acylglycerophosphoglycerol, n-C18:0) (LPLIPAL2G180), EC 3.1.1.5
   2-Acyl-sn-glycero-3-phosphoglycerol (n-C18:0) + Water -> Glycerophosphoglycerol + proton + octadecanoate (n-C18:0)  (cytosol)
   Genes: SEEE4941_RS25650

189. Lysophospholipase L2 (2-acylglycerophosphoglycerol, n-C18:1) (LPLIPAL2G181), EC 3.1.1.5
   2-Acyl-sn-glycero-3-phosphoglycerol (n-C18:1) + Water -> Glycerophosphoglycerol + proton + octadecenoate (n-C18:1)  (cytosol)
   Genes: SEEE4941_RS25650